Reactions with no subsystem in Escherichia coli (genome 562.46746) (part 1 of 5)
Subsystem of BiGGr 562_46746, a genome-scale metabolic model of Escherichia coli (genome 562.46746). It holds 578 reactions and 253 genes.

1. Glycogen synthase (ADPGlc) (__Ecoli_panGEMs__GLCS1)
   ADP alpha-D-glucoside(2-) → ADP(3-) + Glycogen + hydron  (cytosol)
   Genes: OJKICBGK_00408

2. Glycogen phosphorylase (__Ecoli_panGEMs__GLCP)
   Glycogen + phosphate → D-glucopyranose 1-phosphate(2-)  (cytosol)
   Genes: OJKICBGK_00409 or OJKICBGK_00423

3. Maltodextrin phosphorylase (maltoheptaose) (__Ecoli_panGEMs__MLTP3)
   Maltoheptaose + phosphate ⇌ D-glucopyranose 1-phosphate(2-) + Maltohexaose  (cytosol)
   Genes: OJKICBGK_00423

4. Maltodextrin phosphorylase (maltohexaose) (__Ecoli_panGEMs__MLTP2)
   Maltohexaose + phosphate ⇌ D-glucopyranose 1-phosphate(2-) + Maltopentaose  (cytosol)
   Genes: OJKICBGK_00423

5. Maltodextrin glucosidase (maltopentaose) (__Ecoli_panGEMs__MLTG3)
   H2O + Maltopentaose → D-glucopyranose + Maltotetraose  (cytosol)
   Genes: OJKICBGK_04243

6. Maltodextrin glucosidase (maltotetraose) (__Ecoli_panGEMs__MLTG2)
   H2O + Maltotetraose → D-glucopyranose + Maltotriose  (cytosol)
   Genes: OJKICBGK_04243

7. Maltodextrin glucosidase (maltotriose) (__Ecoli_panGEMs__MLTG1)
   H2O + Maltotriose → D-glucopyranose + maltose  (cytosol)
   Genes: OJKICBGK_04243

8. Amylomaltase (maltopentaose) (__Ecoli_panGEMs__AMALT3)
   maltose + Maltopentaose → D-glucopyranose + Maltohexaose  (cytosol)
   Genes: OJKICBGK_00424

9. Maltodextrin glucosidase (maltohexaose) (__Ecoli_panGEMs__MLTG4)
   H2O + Maltohexaose → D-glucopyranose + Maltopentaose  (cytosol)
   Genes: OJKICBGK_04243

10. Maltodextrin phosphorylase (maltopentaose) (__Ecoli_panGEMs__MLTP1)
   Maltopentaose + phosphate ⇌ D-glucopyranose 1-phosphate(2-) + Maltotetraose  (cytosol)
   Genes: OJKICBGK_00423

11. Amylomaltase (maltotetraose) (__Ecoli_panGEMs__AMALT2)
   maltose + Maltotetraose → D-glucopyranose + Maltopentaose  (cytosol)
   Genes: OJKICBGK_00424

12. Amylomaltase (maltohexaose) (__Ecoli_panGEMs__AMALT4)
   maltose + Maltohexaose → D-glucopyranose + Maltoheptaose  (cytosol)
   Genes: OJKICBGK_00424

13. Maltodextrin glucosidase (maltoheptaose) (__Ecoli_panGEMs__MLTG5)
   H2O + Maltoheptaose → D-glucopyranose + Maltohexaose  (cytosol)
   Genes: OJKICBGK_04243

14. Amylomaltase (maltotriose) (__Ecoli_panGEMs__AMALT1)
   maltose + Maltotriose → D-glucopyranose + Maltotetraose  (cytosol)
   Genes: OJKICBGK_00424

15. 1,4-alpha-glucan branching enzyme (glycogen -> bglycogen) (__Ecoli_panGEMs__GLBRAN2)
   Glycogen → Branching glycogen  (cytosol)
   Genes: OJKICBGK_00405

16. Glycogen phosphorylase (__Ecoli_panGEMs__GLCP2)
   Branching glycogen + phosphate → D-glucopyranose 1-phosphate(2-)  (cytosol)
   Genes: OJKICBGK_00423 or OJKICBGK_00409

17. 1,4-alpha-glucan branching enzyme (glycogen -> bglycogen) (__Ecoli_panGEMs__GLBRAN2:2)
   Branching glycogen → Glycogen  (cytosol)
   Genes: OJKICBGK_00406

18. Biomass reaction (__Ecoli_panGEMs__BIOMASS_Ec_iML1515_WT_75p37M)
   0.000223 (6R)-10-formyltetrahydrofolate(2-) [cytosol] + 0.000223 2-demethylmenaquinol-8 [cytosol] + 2.5e-05 di-mu-sulfido-diiron(2+) [cytosol] + 0.000248 tetra-mu3-sulfido-tetrairon(2+) [cytosol] + 0.000223 5-Methyltetrahydrofolate [cytosol] + 0.000279 acetyl-CoA(4-) [cytosol] + 0.000223 cobamamide [cytosol] + 0.499149 L-alanine [cytosol] + 0.000223 (S)-S-adenosyl-L-methionine [cytosol] + 0.28742 L-argininium(1+) [cytosol] + 0.234232 L-asparagine [cytosol] + 0.234232 L-aspartate(1-) [cytosol] + 75.5522 ATP(4-) [cytosol] + 2e-06 biotinate [cytosol] + 0.004952 calcium(2+) [cytosol] + 0.000223 chorismate(2-) [cytosol] + 0.004952 chloride [cytosol] + 0.002944 Cardiolipin (tetrahexadecanoyl, n-C16:0) [periplasm] + 0.00229 Cardiolipin (tetrahexadec-9-enoyl, n-C16:1) [periplasm] + 0.00118 Cardiolipin (tetraoctadec-11-enoyl, n-C18:1) [periplasm] + 0.000168 coenzyme A(4-) [cytosol] + 2.4e-05 cobalt(2+) [cytosol] + 0.008151 Core oligosaccharide lipid A [extracellular space] + 0.129799 CTP(4-) [cytosol] + 0.000674 copper(2+) [cytosol] + 0.088988 L-cysteine zwitterion [cytosol] + 0.024805 dATP(4-) [cytosol] + 0.025612 dCTP(4-) [cytosol] + 0.025612 dGTP(4-) [cytosol] + 0.024805 dTTP(4-) [cytosol] + 0.000223 enterobactin [cytosol] + 0.000223 FAD [cytosol] + 0.006388 iron(2+) [cytosol] + 0.007428 iron(3+) [cytosol] + 0.255712 L-glutamine [cytosol] + 0.255712 L-glutamate(1-) [cytosol] + 0.595297 glycine [cytosol] + 0.154187 Glycogen [cytosol] + 0.000223 glutathionate(1-) [cytosol] + 0.209121 GTP(4-) [cytosol] + 70.0288 H2O [cytosol] + 0.000223 ferroheme o(2-) [cytosol] + 0.092056 L-histidine zwitterion [cytosol] + 0.282306 L-isoleucine zwitterion [cytosol] + 0.18569 potassium(1+) [cytosol] + 0.437778 L-leucine zwitterion [cytosol] + 3e-06 Lipoate (protein bound) [cytosol] + 0.333448 L-lysinium(1+) [cytosol] + 3.1e-05 malonyl-CoA(5-) [cytosol] + 0.149336 L-methionine [cytosol] + 0.008253 magnesium(2+) [cytosol] + 0.000223 (6R)-5,10-methylenetetrahydrofolate(2-) [cytosol] + 0.000658 manganese(2+) [cytosol] + 7e-06 molybdate [cytosol] + 7e-06 Molybdopterin cytosine dinucleotide [cytosol] + 7e-06 Molybdopterin guanine dinucleotide [cytosol] + 0.000223 menaquinol-8 [cytosol] + 0.001345 Two linked disacharide tripeptide murein units (uncrosslinked, middle of chain) [periplasm] + 0.000605 Two disacharide linked murein units, tripeptide crosslinked tetrapeptide (A2pm->D-ala) (middle of chain) [periplasm] + 0.005381 Two linked disacharide tetrapeptide murein units (uncrosslinked, middle of chain) [periplasm] + 0.005448 Two disacharide linked murein units, tetrapeptide corsslinked tetrapeptide (A2pm->D-ala) (middle of chain) [periplasm] + 0.000673 Three disacharide linked murein units (tetrapeptide crosslinked tetrapeptide (A2pm->D-ala) & tetrapeptide corsslinked tetrapeptide (A2pm->D-ala)) (middle of chain) [periplasm] + 0.001787 NAD(1-) [cytosol] + 4.5e-05 NADH(2-) [cytosol] + 0.000112 NADP(3-) [cytosol] + 0.000335 NADPH(4-) [cytosol] + 0.012379 ammonium [cytosol] + 0.000307 nickel(2+) [cytosol] + 0.044164 1,2-dihexadecanoyl-sn-glycero-3-phosphoethanolamine zwitterion [periplasm] + 0.03435 Phosphatidylethanolamine (dihexadec-9enoyl, n-C16:1) [periplasm] + 0.017704 Phosphatidylethanolamine (dioctadec-11-enoyl, n-C18:1) [periplasm] + 0.010599 Phosphatidylglycerol (dihexadecanoyl, n-C16:0) [periplasm] + 0.008244 Phosphatidylglycerol (dihexadec-9-enoyl, n-C16:1) [periplasm] + 0.004249 Phosphatidylglycerol (dioctadec-11-enoyl, n-C18:1) [periplasm] + 0.180021 L-phenylalanine zwitterion [cytosol] + 0.000223 ferroheme b(2-) [cytosol] + 0.214798 L-proline [cytosol] + 0.03327 1,4-butanediammonium [cytosol] + 0.000223 pyridoxal 5'-phosphate(2-) [cytosol] + 0.000223 ubiquinol-8 [cytosol] + 0.000223 riboflavin [cytosol] + 0.209684 L-serine [cytosol] + 0.000223 siroheme(8-) [cytosol] + 0.004126 sulfate [cytosol] + 0.006744 spermidine(3+) [cytosol] + 9.8e-05 succinyl-CoA(5-) [cytosol] + 0.000223 (6S)-5,6,7,8-tetrahydrofolate(2-) [cytosol] + 0.000223 thiamine(1+) diphosphate(3-) [cytosol] + 0.246506 L-threonine zwitterion [cytosol] + 0.055234 L-tryptophan zwitterion [cytosol] + 0.133993 L-tyrosine [cytosol] + 5.5e-05 ditrans,polycis-undecaprenyl diphosphate(3-) [cytosol] + 0.140101 UTP(4-) [cytosol] + 0.411184 L-valine zwitterion [cytosol] + 0.000324 zinc(2+) [cytosol] → 75.3772 ADP(3-) [cytosol] + 75.3772 hydron [cytosol] + 75.3732 phosphate [cytosol] + 0.749831 diphosphate(3-) [cytosol]

19. Ribonucleoside-diphosphate reductase (ADP) (__Ecoli_panGEMs__RNDR1)
   ADP(3-) + Reduced thioredoxin → dADP(3-) + H2O + Oxidized thioredoxin  (cytosol)
   Genes: (OJKICBGK_01253 and OJKICBGK_01598 and OJKICBGK_01597) or (OJKICBGK_05318 and OJKICBGK_01598 and OJKICBGK_01597)

20. Thioredoxin reductase (NADPH) (__Ecoli_panGEMs__TRDR)
   hydron + NADPH(4-) + Oxidized thioredoxin → NADP(3-) + Reduced thioredoxin  (cytosol)
   Genes: (OJKICBGK_03711 and OJKICBGK_05318) or (OJKICBGK_01253 and OJKICBGK_03711)

21. Ribonucleoside-diphosphate reductase (CDP) (__Ecoli_panGEMs__RNDR3)
   CDP(3-) + Reduced thioredoxin → dCDP(3-) + H2O + Oxidized thioredoxin  (cytosol)
   Genes: (OJKICBGK_05318 and OJKICBGK_01598 and OJKICBGK_01597) or (OJKICBGK_01253 and OJKICBGK_01598 and OJKICBGK_01597)

22. Ribonucleoside-diphosphate reductase (UDP) (__Ecoli_panGEMs__RNDR4)
   Reduced thioredoxin + UDP(3-) → dUDP(3-) + H2O + Oxidized thioredoxin  (cytosol)
   Genes: (OJKICBGK_05318 and OJKICBGK_01598 and OJKICBGK_01597) or (OJKICBGK_01598 and OJKICBGK_01597 and OJKICBGK_01253)

23. Phosphoadenylyl-sulfate reductase (thioredoxin) (__Ecoli_panGEMs__PAPSR)
   3'-phosphonato-5'-adenylyl sulfate(4-) + Reduced thioredoxin → 2 hydron + adenosine 3',5'-bismonophosphate(4-) + sulfite + Oxidized thioredoxin  (cytosol)
   Genes: (OJKICBGK_01253 and OJKICBGK_01074) or (OJKICBGK_05318 and OJKICBGK_01074)

24. FMN adenylyltransferase (__Ecoli_panGEMs__FMNAT)
   ATP(4-) + FMN + hydron → FAD + diphosphate(3-)  (cytosol)
   Genes: OJKICBGK_04664

25. Glutamyl-tRNA reductase (__Ecoli_panGEMs__GLUTRR)
   L-Glutamyl-tRNA(Glu) + hydron + NADPH(4-) → (S)-4-amino-5-oxopentanoic acid + NADP(3-) + TRNA (Glu)  (cytosol)
   Genes: OJKICBGK_03007

26. Glutamyl-tRNA synthetase (__Ecoli_panGEMs__GLUTRS)
   ATP(4-) + L-glutamate(1-) + TRNA (Glu) → adenosine 5'-monophosphate(2-) + L-Glutamyl-tRNA(Glu) + diphosphate(3-)  (cytosol)
   Genes: OJKICBGK_01432

27. glutamate dehydrogenase (NADP) (GLUDy_1)
   L-glutamate(1-) + H2O + NADP(3-) ⇌ 2-oxoglutarate(2-) + hydron + NADPH(4-) + ammonium  (cytosol)
   Genes: OJKICBGK_02243 or (OJKICBGK_00600 and OJKICBGK_00601)

28. Beta-ketoacyl-ACP synthase (__Ecoli_panGEMs__KAS14)
   Acetyl-ACP + hydron + Malonyl-[acyl-carrier protein] → Acyl carrier protein + Acetoacetyl-ACP + CO2  (cytosol)
   Genes: OJKICBGK_01506 or OJKICBGK_03235

29. Acyl-[acyl-carrier-protein] synthetase (n-C14:0) (__Ecoli_panGEMs__AACPS1)
   Acyl carrier protein + ATP(4-) + tetradecanoate → adenosine 5'-monophosphate(2-) + Myristoyl-ACP (n-C14:0ACP) + diphosphate(3-)  (cytosol)
   Genes: OJKICBGK_03236 and OJKICBGK_00994

30. Endotoxin Synthesis (myristoyl transferase) (__Ecoli_panGEMs__EDTXS2)
   KDO(2)-lipid IV(A) with laurate + Myristoyl-ACP (n-C14:0ACP) → Acyl carrier protein + (Kdo)2-lipid A(6-) (E. coli)  (cytosol)
   Genes: OJKICBGK_02142

31. Malonyl-CoA-ACP transacylase (__Ecoli_panGEMs__MCOATA)
   Acyl carrier protein + malonyl-CoA(5-) ⇌ coenzyme A(4-) + Malonyl-[acyl-carrier protein]  (cytosol)
   Genes: OJKICBGK_03236 and OJKICBGK_03238

32. Malonyl-ACP decarboxylase (__Ecoli_panGEMs__MACPD)
   hydron + Malonyl-[acyl-carrier protein] → Acetyl-ACP + CO2  (cytosol)
   Genes: OJKICBGK_01506

33. Acetyl-CoA ACP transacylase (__Ecoli_panGEMs__ACOATA)
   Acyl carrier protein + acetyl-CoA(4-) ⇌ Acetyl-ACP + coenzyme A(4-)  (cytosol)
   Genes: OJKICBGK_03236 and OJKICBGK_03239

34. Acyl-carrier protein synthase (__Ecoli_panGEMs__ACPS1)
   Apoprotein + coenzyme A(4-) → Acyl carrier protein + hydron + adenosine 3',5'-bismonophosphate(4-)  (cytosol)
   Genes: OJKICBGK_01272 or OJKICBGK_00341

35. Acyl-[acyl-carrier-protein] synthetase  (n-C14:1) (__Ecoli_panGEMs__AACPS2)
   Acyl carrier protein + ATP(4-) + myristoleate → adenosine 5'-monophosphate(2-) + diphosphate(3-) + Cis-tetradec-7-enoyl-[acyl-carrier protein] (n-C14:1)  (cytosol)
   Genes: OJKICBGK_03236 and OJKICBGK_00994

36. 3-oxoacyl-[acyl-carrier-protein] synthase (n-C16:1) (__Ecoli_panGEMs__3OAS161)
   hydron + Malonyl-[acyl-carrier protein] + Cis-tetradec-7-enoyl-[acyl-carrier protein] (n-C14:1) → 3-oxo-cis-palm-9-eoyl-[acyl-carrier protein] + Acyl carrier protein + CO2  (cytosol)
   Genes: OJKICBGK_01506

37. 3-oxoacyl-[acyl-carrier-protein] reductase (n-C16:1) (__Ecoli_panGEMs__3OAR161)
   3-oxo-cis-palm-9-eoyl-[acyl-carrier protein] + hydron + NADPH(4-) → (R)-3-hydroxy-cis-palm-9-eoyl-[acyl-carrier protein] + NADP(3-)  (cytosol)
   Genes: OJKICBGK_03237

38. 3-hydroxyacyl-[acyl-carrier-protein] dehydratase (n-C16:1) (__Ecoli_panGEMs__3HAD161)
   (R)-3-hydroxy-cis-palm-9-eoyl-[acyl-carrier protein] → H2O + Trans-3-cis-9-palmitoleoyl-[acyl-carrier protein]  (cytosol)
   Genes: OJKICBGK_03646 or OJKICBGK_04511

39. Enoyl-[acyl-carrier-protein] reductase (NADH) (n-C16:1) (__Ecoli_panGEMs__EAR161x)
   hydron + NADH(2-) + Trans-3-cis-9-palmitoleoyl-[acyl-carrier protein] → Cis-hexadec-9-enoyl-[acyl-carrier protein] (n-C16:1) + NAD(1-)  (cytosol)
   Genes: OJKICBGK_02859

40. Endotoxin Synthesis (palmitoleoyl ACP) (__Ecoli_panGEMs__EDTXS3)
   Cis-hexadec-9-enoyl-[acyl-carrier protein] (n-C16:1) + (KDO)2-lipid IVA(6-) → Acyl carrier protein + KDO(2)-lipid IV(A) with palmitoleoyl  (cytosol)
   Genes: OJKICBGK_01454

41. Acyl-[acyl-carrier-protein] synthetase  (n-C16:0) (__Ecoli_panGEMs__AACPS3)
   Acyl carrier protein + ATP(4-) + hexadecanoate → adenosine 5'-monophosphate(2-) + Palmitoyl-ACP (n-C16:0ACP) + diphosphate(3-)  (cytosol)
   Genes: OJKICBGK_03236 and OJKICBGK_00994

42. Glycerol-3-phosphate acyltransferase (C16:0) (__Ecoli_panGEMs__G3PAT160)
   sn-glycerol 3-phosphate(2-) + Palmitoyl-ACP (n-C16:0ACP) → 1-palmitoyl-sn-glycerol 3-phosphate(2-) + Acyl carrier protein  (cytosol)
   Genes: OJKICBGK_03236 and OJKICBGK_05034

43. 1-hexadecanoyl-sn-glycerol 3-phosphate O-acyltransferase (n-C16:0) (__Ecoli_panGEMs__AGPAT160)
   1-palmitoyl-sn-glycerol 3-phosphate(2-) + Palmitoyl-ACP (n-C16:0ACP) → Acyl carrier protein + 1,2-dihexadecanoyl-sn-glycerol-3-phosphate(2-)  (cytosol)
   Genes: OJKICBGK_00794

44. Acyl-[acyl-carrier-protein] synthetase  (n-C16:1) (__Ecoli_panGEMs__AACPS4)
   Acyl carrier protein + ATP(4-) + palmitoleate → adenosine 5'-monophosphate(2-) + Cis-hexadec-9-enoyl-[acyl-carrier protein] (n-C16:1) + diphosphate(3-)  (cytosol)
   Genes: OJKICBGK_00994 and OJKICBGK_03236

45. 3-oxoacyl-[acyl-carrier-protein] synthase (n-C18:1) (__Ecoli_panGEMs__3OAS181)
   hydron + Cis-hexadec-9-enoyl-[acyl-carrier protein] (n-C16:1) + Malonyl-[acyl-carrier protein] → 3-oxo-cis-vacc-11-enoyl-[acyl-carrier protein] + Acyl carrier protein + CO2  (cytosol)
   Genes: OJKICBGK_03235

46. 3-oxoacyl-[acyl-carrier-protein] reductase (n-C18:1) (__Ecoli_panGEMs__3OAR181)
   3-oxo-cis-vacc-11-enoyl-[acyl-carrier protein] + hydron + NADPH(4-) → (R)-3-hydroxy-cis-vacc-11-enoyl-[acyl-carrier protein] + NADP(3-)  (cytosol)
   Genes: OJKICBGK_03237

47. 3-hydroxyacyl-[acyl-carrier-protein] dehydratase (n-C18:1) (__Ecoli_panGEMs__3HAD181)
   (R)-3-hydroxy-cis-vacc-11-enoyl-[acyl-carrier protein] → H2O + Trans-3-cis-11-vacceoyl-[acyl-carrier protein]  (cytosol)
   Genes: OJKICBGK_03646 or OJKICBGK_04511

48. Enoyl-[acyl-carrier-protein] reductase (NADH) (n-C18:1) (__Ecoli_panGEMs__EAR181x)
   hydron + NADH(2-) + Trans-3-cis-11-vacceoyl-[acyl-carrier protein] → NAD(1-) + Cis-octadec-11-enoyl-[acyl-carrier protein] (n-C18:1)  (cytosol)
   Genes: OJKICBGK_02859

49. Glycerol-3-phosphate acyltransferase (C18:1) (__Ecoli_panGEMs__G3PAT181)
   sn-glycerol 3-phosphate(2-) + Cis-octadec-11-enoyl-[acyl-carrier protein] (n-C18:1) → 1-octadec-11-enoyl-sn-glycerol 3-phosphate + Acyl carrier protein  (cytosol)
   Genes: OJKICBGK_03236 and OJKICBGK_05034

50. 1-octadec-7-enoyl-sn-glycerol 3-phosphate O-acyltransferase (n-C18:1) (__Ecoli_panGEMs__AGPAT181)
   1-octadec-11-enoyl-sn-glycerol 3-phosphate + Cis-octadec-11-enoyl-[acyl-carrier protein] (n-C18:1) → Acyl carrier protein + 1,2-dioctadec-11-enoyl-sn-glycerol 3-phosphate  (cytosol)
   Genes: OJKICBGK_00794

51. UDP-N-acetylglucosamine acyltransferase (__Ecoli_panGEMs__UAGAAT)
   (R)-3-Hydroxytetradecanoyl-[acyl-carrier protein] + UDP-N-acetyl-alpha-D-glucosamine(2-) ⇌ Acyl carrier protein + UDP-3-O-[(3R)-3-hydroxytetradecanoyl]-N-acetylglucosamine(2-)  (cytosol)
   Genes: OJKICBGK_03236 and OJKICBGK_04510

52. Acyl-[acyl-carrier-protein] synthetase  (n-C18:1) (__Ecoli_panGEMs__AACPS5)
   Acyl carrier protein + ATP(4-) + oleate → adenosine 5'-monophosphate(2-) + Cis-octadec-11-enoyl-[acyl-carrier protein] (n-C18:1) + diphosphate(3-)  (cytosol)
   Genes: OJKICBGK_03236 and OJKICBGK_00994

53. Acyl-(acyl carrier protein):phosphate acyltransferase (C18:1) (__Ecoli_panGEMs__ACPPAT181)
   hydron + Cis-octadec-11-enoyl-[acyl-carrier protein] (n-C18:1) + phosphate → Acyl carrier protein + Octadecanoyl-phosphate (n-C18:1)  (cytosol)
   Genes: OJKICBGK_03236 and OJKICBGK_03240

54. Acyl-[acyl-carrier-protein] synthetase  (n-C10:0) (__Ecoli_panGEMs__AACPS8)
   Acyl carrier protein + ATP(4-) + decanoate → adenosine 5'-monophosphate(2-) + Decanoyl-ACP (n-C10:0ACP) + diphosphate(3-)  (cytosol)
   Genes: OJKICBGK_03236 and OJKICBGK_00994

55. 3-oxoacyl-[acyl-carrier-protein] synthase (n-C12:0) (__Ecoli_panGEMs__3OAS120)
   Decanoyl-ACP (n-C10:0ACP) + hydron + Malonyl-[acyl-carrier protein] → 3-Oxododecanoyl-[acyl-carrier protein] + Acyl carrier protein + CO2  (cytosol)
   Genes: OJKICBGK_03235 or OJKICBGK_01506

56. 3-oxoacyl-[acyl-carrier-protein] reductase (n-C12:0) (__Ecoli_panGEMs__3OAR120)
   3-Oxododecanoyl-[acyl-carrier protein] + hydron + NADPH(4-) ⇌ (R)-3-Hydroxydodecanoyl-[acyl-carrier protein] + NADP(3-)  (cytosol)
   Genes: OJKICBGK_03237

57. 3-hydroxyacyl-[acyl-carrier-protein] dehydratase (n-C12:0) (__Ecoli_panGEMs__3HAD120)
   (R)-3-Hydroxydodecanoyl-[acyl-carrier protein] → H2O + Trans-Dodec-2-enoyl-[acyl-carrier protein]  (cytosol)
   Genes: OJKICBGK_04511 or OJKICBGK_03646

58. Enoyl-[acyl-carrier-protein] reductase (NADPH) (n-C12:0) (__Ecoli_panGEMs__EAR120y)
   hydron + NADPH(4-) + Trans-Dodec-2-enoyl-[acyl-carrier protein] → Dodecanoyl-ACP (n-C12:0ACP) + NADP(3-)  (cytosol)
   Genes: OJKICBGK_02859

59. Endotoxin Synthesis (lauroyl transferase) (__Ecoli_panGEMs__EDTXS1)
   Dodecanoyl-ACP (n-C12:0ACP) + (KDO)2-lipid IVA(6-) → Acyl carrier protein + KDO(2)-lipid IV(A) with laurate  (cytosol)
   Genes: OJKICBGK_03275

60. Acyl-[acyl-carrier-protein] synthetase  (n-C8:0) (__Ecoli_panGEMs__AACPS9)
   Acyl carrier protein + ATP(4-) + octanoate → adenosine 5'-monophosphate(2-) + Octanoyl-ACP (n-C8:0ACP) + diphosphate(3-)  (cytosol)
   Genes: OJKICBGK_03236 and OJKICBGK_00994

61. 3-oxoacyl-[acyl-carrier-protein] synthase (n-C10:0) (__Ecoli_panGEMs__3OAS100)
   hydron + Malonyl-[acyl-carrier protein] + Octanoyl-ACP (n-C8:0ACP) → 3-Oxodecanoyl-[acyl-carrier protein] + Acyl carrier protein + CO2  (cytosol)
   Genes: OJKICBGK_01506 or OJKICBGK_03235

62. 3-oxoacyl-[acyl-carrier-protein] reductase (n-C10:0) (__Ecoli_panGEMs__3OAR100)
   3-Oxodecanoyl-[acyl-carrier protein] + hydron + NADPH(4-) ⇌ (R)-3-Hydroxydecanoyl-[acyl-carrier protein] + NADP(3-)  (cytosol)
   Genes: OJKICBGK_03237

63. 3-hydroxyacyl-[acyl-carrier-protein] dehydratase (n-C10:0) (__Ecoli_panGEMs__3HAD100)
   (R)-3-Hydroxydecanoyl-[acyl-carrier protein] → H2O + Trans-Dec-2-enoyl-[acyl-carrier protein]  (cytosol)
   Genes: OJKICBGK_03646 or OJKICBGK_04511

64. Trans-2-decenoyl-ACP isomerase (__Ecoli_panGEMs__T2DECAI)
   Trans-Dec-2-enoyl-[acyl-carrier protein] ⇌ Cis-dec-3-enoyl-[acyl-carrier protein] (n-C10:1)  (cytosol)
   Genes: OJKICBGK_03646

65. 3-oxoacyl-[acyl-carrier-protein] synthase (n-C12:1) (__Ecoli_panGEMs__3OAS121)
   Cis-dec-3-enoyl-[acyl-carrier protein] (n-C10:1) + hydron + Malonyl-[acyl-carrier protein] → 3-oxo-cis-dodec-5-enoyl-[acyl-carrier protein] + Acyl carrier protein + CO2  (cytosol)
   Genes: OJKICBGK_01506

66. 3-oxoacyl-[acyl-carrier-protein] reductase (n-C12:1) (__Ecoli_panGEMs__3OAR121)
   3-oxo-cis-dodec-5-enoyl-[acyl-carrier protein] + hydron + NADPH(4-) → (R)-3-hydroxy-cis-dodec-5-enoyl-[acyl-carrier protein] + NADP(3-)  (cytosol)
   Genes: OJKICBGK_03237

67. 3-hydroxyacyl-[acyl-carrier-protein] dehydratase (n-C12:1) (__Ecoli_panGEMs__3HAD121)
   (R)-3-hydroxy-cis-dodec-5-enoyl-[acyl-carrier protein] → H2O + Trans-3-cis-5-dodecenoyl-[acyl-carrier protein]  (cytosol)
   Genes: OJKICBGK_03646 or OJKICBGK_04511

68. Enoyl-[acyl-carrier-protein] reductase (NADPH) (n-C12:1) (__Ecoli_panGEMs__EAR121y)
   hydron + NADPH(4-) + Trans-3-cis-5-dodecenoyl-[acyl-carrier protein] → Cis-dodec-5-enoyl-[acyl-carrier protein] (n-C12:1) + NADP(3-)  (cytosol)
   Genes: OJKICBGK_02859

69. 3-oxoacyl-[acyl-carrier-protein] synthase (n-C14:1) (__Ecoli_panGEMs__3OAS141)
   Cis-dodec-5-enoyl-[acyl-carrier protein] (n-C12:1) + hydron + Malonyl-[acyl-carrier protein] → 3-oxo-cis-myristol-7-eoyl-[acyl-carrier protein] + Acyl carrier protein + CO2  (cytosol)
   Genes: OJKICBGK_01506

70. 3-oxoacyl-[acyl-carrier-protein] reductase (n-C14:1) (__Ecoli_panGEMs__3OAR141)
   3-oxo-cis-myristol-7-eoyl-[acyl-carrier protein] + hydron + NADPH(4-) → (R)-3-hydroxy-cis-myristol-7-eoyl-[acyl-carrier protein] + NADP(3-)  (cytosol)
   Genes: OJKICBGK_03237

71. 3-hydroxyacyl-[acyl-carrier-protein] dehydratase (n-C14:1) (__Ecoli_panGEMs__3HAD141)
   (R)-3-hydroxy-cis-myristol-7-eoyl-[acyl-carrier protein] → H2O + Trans-3-cis-7-myristoleoyl-[acyl-carrier protein]  (cytosol)
   Genes: OJKICBGK_03646 or OJKICBGK_04511

72. Enoyl-[acyl-carrier-protein] reductase (NADPH) (n-C14:1) (__Ecoli_panGEMs__EAR141y)
   hydron + NADPH(4-) + Trans-3-cis-7-myristoleoyl-[acyl-carrier protein] → NADP(3-) + Cis-tetradec-7-enoyl-[acyl-carrier protein] (n-C14:1)  (cytosol)
   Genes: OJKICBGK_02859

73. Glycerol-3-phosphate acyltransferase (C14:1) (__Ecoli_panGEMs__G3PAT141)
   sn-glycerol 3-phosphate(2-) + Cis-tetradec-7-enoyl-[acyl-carrier protein] (n-C14:1) → 1-tetradec-7-enoyl-sn-glycerol 3-phosphate + Acyl carrier protein  (cytosol)
   Genes: OJKICBGK_03236 and OJKICBGK_05034

74. 1-tetradec-7-enoyl-sn-glycerol 3-phosphate O-acyltransferase (n-C14:1) (__Ecoli_panGEMs__AGPAT141)
   1-tetradec-7-enoyl-sn-glycerol 3-phosphate + Cis-tetradec-7-enoyl-[acyl-carrier protein] (n-C14:1) → Acyl carrier protein + 1,2-ditetradec-7-enoyl-sn-glycerol 3-phosphate  (cytosol)
   Genes: OJKICBGK_00794

75. Acyl-[acyl-carrier-protein] synthetase  (n-C18:0) (__Ecoli_panGEMs__AACPS6)
   Acyl carrier protein + ATP(4-) + octadecanoate → adenosine 5'-monophosphate(2-) + Octadecanoyl-ACP (n-C18:0ACP) + diphosphate(3-)  (cytosol)
   Genes: OJKICBGK_03236 and OJKICBGK_00994

76. Glycerol-3-phosphate acyltransferase (C18:0) (__Ecoli_panGEMs__G3PAT180)
   sn-glycerol 3-phosphate(2-) + Octadecanoyl-ACP (n-C18:0ACP) → 1-stearoyl-sn-glycero-3-phosphate(2-) + Acyl carrier protein  (cytosol)
   Genes: OJKICBGK_03236 and OJKICBGK_05034

77. 1-octadecanoyl-sn-glycerol 3-phosphate O-acyltransferase (n-C18:0) (__Ecoli_panGEMs__AGPAT180)
   1-stearoyl-sn-glycero-3-phosphate(2-) + Octadecanoyl-ACP (n-C18:0ACP) → Acyl carrier protein + 1,2-dioctadecanoyl-sn-glycerol 3-phosphate  (cytosol)
   Genes: OJKICBGK_00794

78. Acyl-[acyl-carrier-protein] synthetase  (n-C12:0) (__Ecoli_panGEMs__AACPS7)
   Acyl carrier protein + ATP(4-) + dodecanoate → adenosine 5'-monophosphate(2-) + Dodecanoyl-ACP (n-C12:0ACP) + diphosphate(3-)  (cytosol)
   Genes: OJKICBGK_03236 and OJKICBGK_00994

79. 1-tetradecanoyl-sn-glycerol 3-phosphate O-acyltransferase (n-C12:0) (__Ecoli_panGEMs__AGPAT120)
   1-lauroyl-sn-glycerol 3-phosphate(2-) + Dodecanoyl-ACP (n-C12:0ACP) → Acyl carrier protein + 1,2-didodecanoyl-sn-glycerol 3-phosphate  (cytosol)
   Genes: OJKICBGK_00794

80. Phosphatidate phosphatase (n-C12:0) (__Ecoli_panGEMs__PAPA120)
   H2O + 1,2-didodecanoyl-sn-glycerol 3-phosphate → 1,2-dilauroyl-sn-glycerol + phosphate  (cytosol)
   Genes: OJKICBGK_02870

81. Diacylglycerol kinase (n-C12:0) (__Ecoli_panGEMs__DAGK120)
   1,2-dilauroyl-sn-glycerol + ATP(4-) → ADP(3-) + hydron + 1,2-didodecanoyl-sn-glycerol 3-phosphate  (cytosol)
   Genes: OJKICBGK_03374

82. CDP-diacylglycerol synthetase (n-C12:0) (__Ecoli_panGEMs__DASYN120)
   CTP(4-) + hydron + 1,2-didodecanoyl-sn-glycerol 3-phosphate → CDP-1,2-didodecanoylglycerol + diphosphate(3-)  (cytosol)
   Genes: OJKICBGK_02708

83. Phosphatidylglycerol synthase (n-C12:0) (__Ecoli_panGEMs__PGSA120)
   CDP-1,2-didodecanoylglycerol + sn-glycerol 3-phosphate(2-) → cytidine 5'-monophosphate(2-) + hydron + Phosphatidylglycerophosphate (didodecanoyl, n-C12:0)  (cytosol)
   Genes: OJKICBGK_02057

84. Phosphatidylglycerol phosphate phosphatase (n-C14:0) (__Ecoli_panGEMs__PGPP120)
   H2O + Phosphatidylglycerophosphate (didodecanoyl, n-C12:0) → Phosphatidylglycerol (didodecanoyl, n-C12:0) + phosphate  (cytosol)
   Genes: OJKICBGK_04225 or OJKICBGK_02870

85. Lysophospholipase L2 (acyltransferase, 2-acyl-glycerophosphoglycerol, n-C12:0) (__Ecoli_panGEMs__LPLIPAL2ATG120)
   2-Acyl-sn-glycero-3-phosphoglycerol (n-C12:0) + Phosphatidylglycerol (didodecanoyl, n-C12:0) → Acyl phosphatidylglycerol (n-C12:0) + sn-glycero-3-phosphoglycerol(1-)  (cytosol)
   Genes: OJKICBGK_05270

86. Lysophospholipase L2 (acyltransferase, 2-acyl-glycerophosphoethanolamine, n-C12:0) (__Ecoli_panGEMs__LPLIPAL2ATE120)
   2-Acyl-sn-glycero-3-phosphoethanolamine (n-C12:0) + Phosphatidylglycerol (didodecanoyl, n-C12:0) → Acyl phosphatidylglycerol (n-C12:0) + glycerophosphatidylethanolamine  (cytosol)
   Genes: OJKICBGK_05270

87. FAD reductase (__Ecoli_panGEMs__FADRx)
   FAD + hydron + NADH(2-) → FADH2(2-) + NAD(1-)  (cytosol)
   Genes: OJKICBGK_05253

88. Fe(III) reduction (__Ecoli_panGEMs__FE3Ri)
   FADH2(2-) + 2 iron(3+) → FAD + 2 iron(2+) + 2 hydron  (cytosol)
   Genes: OJKICBGK_05253

89. Sirohydrochlorin ferrochelatase (__Ecoli_panGEMs__SHCHF)
   iron(2+) + Sirohydrochlorin → 3 hydron + siroheme(8-)  (cytosol)
   Genes: OJKICBGK_00464

90. FMN reductase (__Ecoli_panGEMs__FMNRx2)
   FMN + hydron + NADPH(4-) → FMNH2(2-) + NADP(3-)  (cytosol)
   Genes: OJKICBGK_05253 or OJKICBGK_03664 or (OJKICBGK_01072 and OJKICBGK_01073)

91. FMNH2-dependent monooxygenase (__Ecoli_panGEMs__FDMO)
   FMNH2(2-) + isethionate + dioxygen → FMN + (Z)-1,2-ethenediol + H2O + hydron + sulfite  (cytosol)
   Genes: OJKICBGK_03666

92. Acid phosphatase (FMN) (__Ecoli_panGEMs__ACP1_FMN)
   FMN + H2O → phosphate + riboflavin  (cytosol)
   Genes: OJKICBGK_05284 or OJKICBGK_04196 or OJKICBGK_03761

93. Riboflavin kinase (__Ecoli_panGEMs__RBFK)
   ATP(4-) + riboflavin → ADP(3-) + FMN + hydron  (cytosol)
   Genes: OJKICBGK_04664

94. FMN reductase (__Ecoli_panGEMs__FMNRx)
   FMN + hydron + NADH(2-) → FMNH2(2-) + NAD(1-)  (cytosol)
   Genes: OJKICBGK_03664 or OJKICBGK_05253

95. FMNH2-dependent monooxygenase (ethanesulfonate) (__Ecoli_panGEMs__FDMO3)
   ethanesulfonate + FMNH2(2-) + dioxygen → acetaldehyde + FMN + H2O + hydron + sulfite  (cytosol)
   Genes: OJKICBGK_03666

96. 5,10-methylenetetrahydrofolate reductase (NADH) (__Ecoli_panGEMs__MTHFR2)
   2 hydron + (6R)-5,10-methylenetetrahydrofolate(2-) + NADH(2-) → 5-Methyltetrahydrofolate + NAD(1-)  (cytosol)
   Genes: OJKICBGK_05143

97. Methionine synthase (__Ecoli_panGEMs__METS)
   5-Methyltetrahydrofolate + L-homocysteine zwitterion → hydron + L-methionine + (6S)-5,6,7,8-tetrahydrofolate(2-)  (cytosol)
   Genes: OJKICBGK_05063 or OJKICBGK_05266

98. Beta-ketoacyl-ACP synthase (2) (__Ecoli_panGEMs__KAS15)
   acetyl-CoA(4-) + hydron + Malonyl-[acyl-carrier protein] → Acetoacetyl-ACP + CO2 + coenzyme A(4-)  (cytosol)
   Genes: OJKICBGK_03239

99. 3-oxoacyl-[acyl-carrier-protein] reductase (n-C4:0) (__Ecoli_panGEMs__3OAR40)
   Acetoacetyl-ACP + hydron + NADPH(4-) ⇌ (3R)-3-Hydroxyacyl-[acyl-carrier protein] + NADP(3-)  (cytosol)
   Genes: OJKICBGK_03237

100. 3-hydroxyacyl-[acyl-carrier-protein] dehydratase (n-C4:0) (__Ecoli_panGEMs__3HAD40)
   (3R)-3-Hydroxyacyl-[acyl-carrier protein] → But-2-enoyl-[acyl-carrier protein] + H2O  (cytosol)
   Genes: OJKICBGK_03646 or OJKICBGK_04511

101. Enoyl-[acyl-carrier-protein] reductase (NADPH) (n-C4:0) (__Ecoli_panGEMs__EAR40y)
   But-2-enoyl-[acyl-carrier protein] + hydron + NADPH(4-) → Butyryl-ACP (n-C4:0ACP) + NADP(3-)  (cytosol)
   Genes: OJKICBGK_02859

102. 3-oxoacyl-[acyl-carrier-protein] synthase (n-C6:0) (__Ecoli_panGEMs__3OAS60)
   Butyryl-ACP (n-C4:0ACP) + hydron + Malonyl-[acyl-carrier protein] → 3-Oxohexanoyl-[acyl-carrier protein] + Acyl carrier protein + CO2  (cytosol)
   Genes: OJKICBGK_03235 or OJKICBGK_01506

103. 3-oxoacyl-[acyl-carrier-protein] reductase (n-C6:0) (__Ecoli_panGEMs__3OAR60)
   3-Oxohexanoyl-[acyl-carrier protein] + hydron + NADPH(4-) ⇌ (R)-3-Hydroxyhexanoyl-[acyl-carrier protein] + NADP(3-)  (cytosol)
   Genes: OJKICBGK_03237

104. 3-hydroxyacyl-[acyl-carrier-protein] dehydratase (n-C6:0) (__Ecoli_panGEMs__3HAD60)
   (R)-3-Hydroxyhexanoyl-[acyl-carrier protein] → H2O + Trans-Hex-2-enoyl-[acyl-carrier protein]  (cytosol)
   Genes: OJKICBGK_03646 or OJKICBGK_04511

105. Enoyl-[acyl-carrier-protein] reductase (NADPH) (n-C6:0) (__Ecoli_panGEMs__EAR60y)
   hydron + NADPH(4-) + Trans-Hex-2-enoyl-[acyl-carrier protein] → Hexanoyl-ACP (n-C6:0ACP) + NADP(3-)  (cytosol)
   Genes: OJKICBGK_02859

106. 3-oxoacyl-[acyl-carrier-protein] synthase (n-C8:0) (__Ecoli_panGEMs__3OAS80)
   hydron + Hexanoyl-ACP (n-C6:0ACP) + Malonyl-[acyl-carrier protein] → 3-Oxooctanoyl-[acyl-carrier protein] + Acyl carrier protein + CO2  (cytosol)
   Genes: OJKICBGK_01506 or OJKICBGK_03235

107. 3-oxoacyl-[acyl-carrier-protein] reductase (n-C8:0) (__Ecoli_panGEMs__3OAR80)
   3-Oxooctanoyl-[acyl-carrier protein] + hydron + NADPH(4-) ⇌ (R)-3-Hydroxyoctanoyl-[acyl-carrier protein] + NADP(3-)  (cytosol)
   Genes: OJKICBGK_03237

108. 3-hydroxyacyl-[acyl-carrier-protein] dehydratase (n-C8:0) (__Ecoli_panGEMs__3HAD80)
   (R)-3-Hydroxyoctanoyl-[acyl-carrier protein] → H2O + Trans-Oct-2-enoyl-[acyl-carrier protein]  (cytosol)
   Genes: OJKICBGK_03646 or OJKICBGK_04511

109. Enoyl-[acyl-carrier-protein] reductase (NADPH) (n-C8:0) (__Ecoli_panGEMs__EAR80y)
   hydron + NADPH(4-) + Trans-Oct-2-enoyl-[acyl-carrier protein] → NADP(3-) + Octanoyl-ACP (n-C8:0ACP)  (cytosol)
   Genes: OJKICBGK_02859

110. Fatty-acyl-ACP hydrolase (__Ecoli_panGEMs__FA80ACPHi)
   H2O + Octanoyl-ACP (n-C8:0ACP) → Acyl carrier protein + hydron + octanoate  (cytosol)
   Genes: OJKICBGK_04241

111. CDP-diacylglycerol synthetase (n-C16:1) (__Ecoli_panGEMs__DASYN161)
   CTP(4-) + hydron + 1,2-dihexadec-9-enoyl-sn-glycerol 3-phosphate → CDP-1,2-dihexadec-9-enoylglycerol + diphosphate(3-)  (cytosol)
   Genes: OJKICBGK_04516

112. CDP-Diacylglycerol pyrophostatase (n-C16:1) (__Ecoli_panGEMs__CDAPPA161)
   CDP-1,2-dihexadec-9-enoylglycerol + H2O → cytidine 5'-monophosphate(2-) + 2 hydron + 1,2-dihexadec-9-enoyl-sn-glycerol 3-phosphate  (cytosol)
   Genes: OJKICBGK_05172

113. Phosphatidate phosphatase (n-C16:1) (__Ecoli_panGEMs__PAPA161)
   H2O + 1,2-dihexadec-9-enoyl-sn-glycerol 3-phosphate → 1,2-di-palmitoleoyl-2-sn-glycerol + phosphate  (cytosol)
   Genes: OJKICBGK_02870

114. Diacylglycerol kinase (n-C16:1) (__Ecoli_panGEMs__DAGK161)
   1,2-di-palmitoleoyl-2-sn-glycerol + ATP(4-) → ADP(3-) + hydron + 1,2-dihexadec-9-enoyl-sn-glycerol 3-phosphate  (cytosol)
   Genes: OJKICBGK_05033

115. Ribonucleoside-diphosphate reductase (ADP) (glutaredoxin) (__Ecoli_panGEMs__RNDR1b)
   ADP(3-) + Glutaredoxin (reduced) → dADP(3-) + Glutaredoxin (oxidized) + H2O  (cytosol)
   Genes: (OJKICBGK_01161 and OJKICBGK_01160 and OJKICBGK_03265) or (OJKICBGK_01161 and OJKICBGK_01160 and OJKICBGK_00186) or (OJKICBGK_03756 and OJKICBGK_01161 and OJKICBGK_01160) or (OJKICBGK_01161 and OJKICBGK_01160 and OJKICBGK_02351)